Citric Acid Cycle in Gottschalkia purinilyticum DSM 1384
Subsystem of EMBL GEMs Gottschalkia purinilyticum DSM 1384, a genome-scale metabolic model of Gottschalkia purinilyticum DSM 1384. It holds 8 reactions and 8 genes.
The model file names no subsystems; reactions are grouped by the subsystem or pathway that their identifiers have in BiGG, VMH, KEGG or MetaCyc, so a group may be only a fragment of its pathway.

1. Fumarase, EC 4.2.1.2
   Fumarate + H2O <-> L-Malate  (cytosol)
   Genes: WP_050354211.1 and WP_050354212.1

2. Malate dehydrogenase, EC 1.1.1.37
   L-Malate + NAD+ <-> H+ + NADH + Oxaloacetate  (cytosol)
   Genes: WP_050355350.1

3. Citrate synthase, EC 2.3.3.3
   Acetyl-CoA + H2O + Oxaloacetate -> Citrate + CoA + H+  (cytosol)
   Genes: WP_082154010.1

4. Aconitase, EC 4.2.1.3
   Citrate <-> Isocitrate  (cytosol)
   Genes: WP_050353744.1 or WP_097677586.1

5. Aconitase (half-reaction B, Isocitrate hydro-lyase), EC 4.2.1.3
   Cis-Aconitate + H2O <-> Isocitrate  (cytosol)
   Genes: WP_050353744.1 or WP_097677586.1

6. Isocitrate dehydrogenase (NADP), EC 1.1.1.42
   Isocitrate + NADP+ <-> 2-Oxoglutarate + CO2 + NADPH  (cytosol)
   Genes: WP_050355426.1

7. Aconitase (half-reaction A, Citrate hydro-lyase), EC 4.2.1.3
   Citrate <-> Cis-Aconitate + H2O  (cytosol)
   Genes: WP_050353744.1 or WP_097677586.1

8. Succinate dehydrogenase, EC 1.3.5.1
   FADH2 + Fumarate -> FAD + Succinate  (cytosol)
   Genes: WP_050356077.1